# Biosynthesis of amino acids - Alteromonas pelagimontana
KEGG pathway apel01230
Organism: Alteromonas pelagimontana (Prokaryotes > Bacteria > other Gammaproteobacteria > Alteromonas)
Derived from the reference map by orthology, which does not show that the pathway is active here.
Class: Pathway map

This map presents a modular architecture of the biosynthesis pathways of twenty amino acids, which may be viewed as consisting of the core part and its extensions. The core part is the KEGG module for conversion of three-carbon compounds from glyceraldehyde-3P to pyruvate, together with the pathways around serine and glycine. This KEGG module is the most conserved one in the KEGG MODULE database and is found in almost all the completely sequenced genomes. The extensions are the pathways containing the reaction modules RM001, RM033, RM032, and RM002 for biosynthesis of branched-chain amino acids (left) and basic amino acids (bottom), and the pathways for biosynthesis of histidine and aromatic amino acids (top right). It is interesting to note that the so-called essential amino acids that cannot be synthesized in human and other organisms generally appear in these extensions. Furthermore, the bottom extension of basic amino acids appears to be most divergent containing multiple pathways for lysine biosynthesis and multiple gene sets for arginine biosynthesis.

Valine/isoleucine biosynthesis, pyruvate => valine / 2-oxobutanoate => isoleucine (module M00019, complete in this genome):
1) Pyruvate => (S)-2-Acetolactate. (S)-2-Acetolactate + CO2 <=> 2 Pyruvate (R00226, EC 2.2.1.6). Catalysed by acetolactate synthase I/II/III large subunit: CA267_006860, CA267_011685; acetolactate synthase I/III small subunit: ilvN (CA267_006855).
2) (S)-2-Acetolactate <=> 3-Hydroxy-3-methyl-2-oxobutanoic acid (R05071, EC 1.1.1.86). Catalysed by ketol-acid reductoisomerase: ilvC (CA267_008900).
3) 3-Hydroxy-3-methyl-2-oxobutanoic acid => (R)-2,3-Dihydroxy-3-methylbutanoate. (R)-2,3-Dihydroxy-3-methylbutanoate + NADP+ <=> 3-Hydroxy-3-methyl-2-oxobutanoic acid + NADPH + H+ (R04440, EC 1.1.1.86). Catalysed by ketol-acid reductoisomerase: ilvC.
* Alternative to steps 2-3: (S)-2-Acetolactate => (R)-2,3-Dihydroxy-3-methylbutanoate. (R)-2,3-Dihydroxy-3-methylbutanoate + NADP+ <=> (S)-2-Acetolactate + NADPH + H+ (R04439, EC 1.1.1.86). Catalysed by ketol-acid reductoisomerase: ilvC.
4) (R)-2,3-Dihydroxy-3-methylbutanoate => 3-Methyl-2-oxobutanoic acid. (R)-2,3-Dihydroxy-3-methylbutanoate <=> 3-Methyl-2-oxobutanoic acid + H2O (R04441, EC 4.2.1.9). Catalysed by dihydroxy-acid dehydratase: ilvD (CA267_008875).
5) 3-Methyl-2-oxobutanoic acid <=> L-Valine. L-Valine + 2-Oxoglutarate <=> 3-Methyl-2-oxobutanoic acid + L-Glutamate (R01214, EC 2.6.1.42). Catalysed by branched-chain amino acid aminotransferase: CA267_007790, CA267_008880.
6) New starting compound: 2-Oxobutanoate => (S)-2-Aceto-2-hydroxybutanoate. Pyruvate + 2-Oxobutanoate <=> (S)-2-Aceto-2-hydroxybutanoate + CO2 (R08648, EC 2.2.1.6). Catalysed by acetolactate synthase I/II/III large subunit: CA267_006860, CA267_011685; acetolactate synthase I/III small subunit: ilvN.
7) (S)-2-Aceto-2-hydroxybutanoate <=> (R)-3-Hydroxy-3-methyl-2-oxopentanoate (R05069, EC 1.1.1.86). Catalysed by ketol-acid reductoisomerase: ilvC.
8) (R)-3-Hydroxy-3-methyl-2-oxopentanoate => (R)-2,3-Dihydroxy-3-methylpentanoate. (R)-2,3-Dihydroxy-3-methylpentanoate + NADP+ <=> (R)-3-Hydroxy-3-methyl-2-oxopentanoate + NADPH + H+ (R05068, EC 1.1.1.86). Catalysed by ketol-acid reductoisomerase: ilvC.
9) (R)-2,3-Dihydroxy-3-methylpentanoate => (S)-3-Methyl-2-oxopentanoic acid. (R)-2,3-Dihydroxy-3-methylpentanoate <=> (S)-3-Methyl-2-oxopentanoic acid + H2O (R05070, EC 4.2.1.9). Catalysed by dihydroxy-acid dehydratase: ilvD.
10) (S)-3-Methyl-2-oxopentanoic acid <=> L-Isoleucine. L-Isoleucine + 2-Oxoglutarate <=> (S)-3-Methyl-2-oxopentanoic acid + L-Glutamate (R02199, EC 2.6.1.42). Catalysed by branched-chain amino acid aminotransferase: CA267_007790, CA267_008880.

Lysine biosynthesis, succinyl-DAP pathway, aspartate => lysine (module M00016, complete in this genome):
1) L-Aspartate => 4-Phospho-L-aspartate. ATP + L-Aspartate <=> ADP + 4-Phospho-L-aspartate (R00480, EC 2.7.2.4). Catalysed by aspartate kinase: lysC (CA267_005560); bifunctional aspartokinase / homoserine dehydrogenase 1: thrA (CA267_004400).
2) 4-Phospho-L-aspartate => L-Aspartate 4-semialdehyde. L-Aspartate 4-semialdehyde + Orthophosphate + NADP+ <=> 4-Phospho-L-aspartate + NADPH + H+ (R02291, EC 1.2.1.11). Catalysed by aspartate-semialdehyde dehydrogenase: CA267_016460.
3) L-Aspartate 4-semialdehyde => (2S,4S)-4-Hydroxy-2,3,4,5-tetrahydrodipicolinate. L-Aspartate 4-semialdehyde + Pyruvate <=> (2S,4S)-4-Hydroxy-2,3,4,5-tetrahydrodipicolinate + H2O (R10147, EC 4.3.3.7). Catalysed by 4-hydroxy-tetrahydrodipicolinate synthase: CA267_000425.
4) (2S,4S)-4-Hydroxy-2,3,4,5-tetrahydrodipicolinate => 2,3,4,5-Tetrahydrodipicolinate. 2,3,4,5-Tetrahydrodipicolinate + NAD+ + H2O <=> (2S,4S)-4-Hydroxy-2,3,4,5-tetrahydrodipicolinate + NADH + H+ (R04198, EC 1.17.1.8). Catalysed by 4-hydroxy-tetrahydrodipicolinate reductase: dapB (CA267_002385). Alternatively: 2,3,4,5-Tetrahydrodipicolinate + NADP+ + H2O <=> (2S,4S)-4-Hydroxy-2,3,4,5-tetrahydrodipicolinate + NADPH + H+ (R04199, EC 1.17.1.8). Catalysed by 4-hydroxy-tetrahydrodipicolinate reductase: dapB.
5) 2,3,4,5-Tetrahydrodipicolinate => N-Succinyl-2-L-amino-6-oxoheptanedioate. Succinyl-CoA + 2,3,4,5-Tetrahydrodipicolinate + H2O <=> CoA + N-Succinyl-2-L-amino-6-oxoheptanedioate (R04365, EC 2.3.1.117). Catalysed by 2,3,4,5-tetrahydropyridine-2,6-dicarboxylate N-succinyltransferase: dapD (CA267_013880).
6) N-Succinyl-2-L-amino-6-oxoheptanedioate => N-Succinyl-LL-2,6-diaminoheptanedioate. N-Succinyl-LL-2,6-diaminoheptanedioate + 2-Oxoglutarate <=> N-Succinyl-2-L-amino-6-oxoheptanedioate + L-Glutamate (R04475, EC 2.6.1.17). Catalysed by acetylornithine/N-succinyldiaminopimelate aminotransferase: CA267_007145.
7) N-Succinyl-LL-2,6-diaminoheptanedioate => LL-2,6-Diaminoheptanedioate. N-Succinyl-LL-2,6-diaminoheptanedioate + H2O <=> Succinate + LL-2,6-Diaminoheptanedioate (R02734, EC 3.5.1.18). Catalysed by succinyl-diaminopimelate desuccinylase: dapE (CA267_002070).
8) LL-2,6-Diaminoheptanedioate <=> meso-2,6-Diaminoheptanedioate (R02735, EC 5.1.1.7). Catalysed by diaminopimelate epimerase: dapF (CA267_010725).
9) meso-2,6-Diaminoheptanedioate => L-Lysine. meso-2,6-Diaminoheptanedioate <=> L-Lysine + CO2 (R00451, EC 4.1.1.20). Catalysed by diaminopimelate decarboxylase: lysA (CA267_010730).

Histidine biosynthesis, PRPP => histidine (module M00026, complete in this genome):
1) 5-Phospho-alpha-D-ribose 1-diphosphate => 1-(5-Phospho-D-ribosyl)-ATP. 1-(5-Phospho-D-ribosyl)-ATP + Diphosphate <=> ATP + 5-Phospho-alpha-D-ribose 1-diphosphate (R01071, EC 2.4.2.17). Catalysed by ATP phosphoribosyltransferase: hisG (CA267_016235).
2) 1-(5-Phospho-D-ribosyl)-ATP => Phosphoribosyl-AMP. 1-(5-Phospho-D-ribosyl)-ATP + H2O <=> Phosphoribosyl-AMP + Diphosphate (R04035, EC 3.6.1.31). Catalysed by phosphoribosyl-AMP cyclohydrolase / phosphoribosyl-ATP pyrophosphohydrolase: CA267_016200.
3) Phosphoribosyl-AMP => 5-(5-Phospho-D-ribosylaminoformimino)-1-(5-phosphoribosyl)-imidazole-4-carboxamide. Phosphoribosyl-AMP + H2O <=> 5-(5-Phospho-D-ribosylaminoformimino)-1-(5-phosphoribosyl)-imidazole-4-carboxamide (R04037, EC 3.5.4.19). Catalysed by phosphoribosyl-AMP cyclohydrolase / phosphoribosyl-ATP pyrophosphohydrolase: CA267_016200.
4) 5-(5-Phospho-D-ribosylaminoformimino)-1-(5-phosphoribosyl)-imidazole-4-carboxamide <=> N-(5'-Phospho-D-1'-ribulosylformimino)-5-amino-1-(5''-phospho-D-ribosyl)-4-imidazolecarboxamide (R04640, EC 5.3.1.16). Catalysed by phosphoribosylformimino-5-aminoimidazole carboxamide ribotide isomerase: hisA (CA267_016210).
5) N-(5'-Phospho-D-1'-ribulosylformimino)-5-amino-1-(5''-phospho-D-ribosyl)-4-imidazolecarboxamide => D-erythro-1-(Imidazol-4-yl)glycerol 3-phosphate. N-(5'-Phospho-D-1'-ribulosylformimino)-5-amino-1-(5''-phospho-D-ribosyl)-4-imidazolecarboxamide + L-Glutamine <=> D-erythro-1-(Imidazol-4-yl)glycerol 3-phosphate + 1-(5'-Phosphoribosyl)-5-amino-4-imidazolecarboxamide + L-Glutamate (R04558, EC 4.3.2.10). Catalysed by imidazole glycerol-phosphate synthase subunit HisF: hisF (CA267_016205); imidazole glycerol-phosphate synthase subunit HisH: hisH (CA267_016215).
6) D-erythro-1-(Imidazol-4-yl)glycerol 3-phosphate => 3-(Imidazol-4-yl)-2-oxopropyl phosphate. D-erythro-1-(Imidazol-4-yl)glycerol 3-phosphate <=> 3-(Imidazol-4-yl)-2-oxopropyl phosphate + H2O (R03457, EC 4.2.1.19). Catalysed by imidazoleglycerol-phosphate dehydratase / histidinol-phosphatase: hisB (CA267_016220).
7) 3-(Imidazol-4-yl)-2-oxopropyl phosphate => L-Histidinol phosphate. L-Histidinol phosphate + 2-Oxoglutarate <=> 3-(Imidazol-4-yl)-2-oxopropyl phosphate + L-Glutamate (R03243, EC 2.6.1.9). Catalysed by histidinol-phosphate aminotransferase: CA267_013105, hisC (CA267_016225).
8) L-Histidinol phosphate => L-Histidinol. L-Histidinol phosphate + H2O <=> L-Histidinol + Orthophosphate (R03013, EC 3.1.3.15). Catalysed by imidazoleglycerol-phosphate dehydratase / histidinol-phosphatase: hisB.
9) L-Histidinol => L-Histidinal. L-Histidinol + NAD+ <=> L-Histidinal + NADH + H+ (R03012, EC 1.1.1.23). Catalysed by histidinol dehydrogenase: hisD (CA267_016230).
10) L-Histidinal => L-Histidine. L-Histidinal + H2O + NAD+ <=> L-Histidine + NADH + H+ (R01163, EC 1.1.1.23). Catalysed by histidinol dehydrogenase: hisD.

Shikimate pathway, phosphoenolpyruvate + erythrose-4P => chorismate (module M00022, complete in this genome):
1) Phosphoenolpyruvate + D-Erythrose 4-phosphate => 2-Dehydro-3-deoxy-D-arabino-heptonate 7-phosphate. Phosphoenolpyruvate + D-Erythrose 4-phosphate + H2O <=> 2-Dehydro-3-deoxy-D-arabino-heptonate 7-phosphate + Orthophosphate (R01826, EC 2.5.1.54). Catalysed by 3-deoxy-7-phosphoheptulonate synthase: CA267_002810, CA267_003100.
2) 2-Dehydro-3-deoxy-D-arabino-heptonate 7-phosphate => 3-Dehydroquinate. 2-Dehydro-3-deoxy-D-arabino-heptonate 7-phosphate <=> 3-Dehydroquinate + Orthophosphate (R03083, EC 4.2.3.4). Catalysed by 3-dehydroquinate synthase: aroB (CA267_007085).
3) 3-Dehydroquinate => 3-Dehydroshikimate. 3-Dehydroquinate <=> 3-Dehydroshikimate + H2O (R03084, EC 4.2.1.10). Catalysed by 3-dehydroquinate dehydratase II: aroQ (CA267_008290).
4) 3-Dehydroshikimate => Shikimate. Shikimate + NADP+ <=> 3-Dehydroshikimate + NADPH + H+ (R02413, EC 1.1.1.25). Catalysed by shikimate dehydrogenase: aroE (CA267_009540).
5) Shikimate => Shikimate 3-phosphate. ATP + Shikimate <=> ADP + Shikimate 3-phosphate (R02412, EC 2.7.1.71). Catalysed by shikimate kinase: aroK (CA267_007080).
6) Shikimate 3-phosphate => 5-O-(1-Carboxyvinyl)-3-phosphoshikimate. Phosphoenolpyruvate + Shikimate 3-phosphate <=> Orthophosphate + 5-O-(1-Carboxyvinyl)-3-phosphoshikimate (R03460, EC 2.5.1.19). Catalysed by 3-phosphoshikimate 1-carboxyvinyltransferase: aroA (CA267_000340).
7) 5-O-(1-Carboxyvinyl)-3-phosphoshikimate => Chorismate. 5-O-(1-Carboxyvinyl)-3-phosphoshikimate <=> Chorismate + Orthophosphate (R01714, EC 4.2.3.5). Catalysed by chorismate synthase: aroC (CA267_003505).

Tryptophan biosynthesis, chorismate => tryptophan (module M00023, complete in this genome):
1) Chorismate => Anthranilate. Chorismate + Ammonia <=> Anthranilate + Pyruvate + H2O (R00985, EC 4.1.3.27). Catalysed by anthranilate synthase component I: CA267_002580; anthranilate synthase component II: CA267_002585. Alternatively: Chorismate + L-Glutamine <=> Anthranilate + Pyruvate + L-Glutamate (R00986, EC 4.1.3.27). Catalysed by anthranilate synthase component I: CA267_002580; anthranilate synthase component II: CA267_002585.
2) Anthranilate => N-(5-Phospho-D-ribosyl)anthranilate. N-(5-Phospho-D-ribosyl)anthranilate + Diphosphate <=> Anthranilate + 5-Phospho-alpha-D-ribose 1-diphosphate (R01073, EC 2.4.2.18). Catalysed by anthranilate phosphoribosyltransferase: trpD (CA267_002590).
3) N-(5-Phospho-D-ribosyl)anthranilate <=> 1-(2-Carboxyphenylamino)-1-deoxy-D-ribulose 5-phosphate (R03509, EC 5.3.1.24). Catalysed by indole-3-glycerol phosphate synthase / phosphoribosylanthranilate isomerase: trpCF (CA267_002595).
4) 1-(2-Carboxyphenylamino)-1-deoxy-D-ribulose 5-phosphate => Indoleglycerol phosphate. 1-(2-Carboxyphenylamino)-1-deoxy-D-ribulose 5-phosphate <=> Indoleglycerol phosphate + CO2 + H2O (R03508, EC 4.1.1.48). Catalysed by indole-3-glycerol phosphate synthase / phosphoribosylanthranilate isomerase: trpCF.
5) Indoleglycerol phosphate => L-Tryptophan. L-Serine + Indoleglycerol phosphate <=> L-Tryptophan + D-Glyceraldehyde 3-phosphate + H2O (R02722, EC 4.2.1.20). Catalysed by tryptophan synthase alpha chain: trpA (CA267_002605); tryptophan synthase beta chain: trpB (CA267_002600).

Glycolysis, core module involving three-carbon compounds (module M00002, complete in this genome):
1) Glycerone phosphate <=> D-Glyceraldehyde 3-phosphate. D-Glyceraldehyde 3-phosphate <=> Glycerone phosphate (R01015, EC 5.3.1.1). Catalysed by triosephosphate isomerase (TIM): CA267_017795.
2) D-Glyceraldehyde 3-phosphate <=> 3-Phospho-D-glyceroyl phosphate. D-Glyceraldehyde 3-phosphate + Orthophosphate + NAD+ <=> 3-Phospho-D-glyceroyl phosphate + NADH + H+ (R01061, EC 1.2.1.12). Catalysed by glyceraldehyde 3-phosphate dehydrogenase (phosphorylating): gap (CA267_017605), CA267_017635.
3) 3-Phospho-D-glyceroyl phosphate <=> 3-Phospho-D-glycerate. ATP + 3-Phospho-D-glycerate <=> ADP + 3-Phospho-D-glyceroyl phosphate (R01512, EC 2.7.2.3). Catalysed by phosphoglycerate kinase: CA267_005220.
4) 3-Phospho-D-glycerate <=> 2-Phospho-D-glycerate. 2-Phospho-D-glycerate <=> 3-Phospho-D-glycerate (R01518, EC 5.4.2.11). Catalysed by 2,3-bisphosphoglycerate-dependent phosphoglycerate mutase: gpmA (CA267_007840).
5) 2-Phospho-D-glycerate <=> Phosphoenolpyruvate. 2-Phospho-D-glycerate <=> Phosphoenolpyruvate + H2O (R00658, EC 4.2.1.11). Catalysed by enolase 1/2/3: eno (CA267_013630).
6) Phosphoenolpyruvate => Pyruvate. ATP + Pyruvate <=> ADP + Phosphoenolpyruvate (R00200, EC 2.7.1.40). Catalysed by pyruvate kinase: pyk (CA267_017565).

Threonine biosynthesis, aspartate => homoserine => threonine (module M00018, complete in this genome):
1) L-Aspartate => 4-Phospho-L-aspartate. Reaction R00480 (lysC, thrA), as in step 1 of module M00016.
2) 4-Phospho-L-aspartate => L-Aspartate 4-semialdehyde. Reaction R02291 (CA267_016460), as in step 2 of module M00016.
3) L-Aspartate 4-semialdehyde => L-Homoserine. L-Homoserine + NAD+ <=> L-Aspartate 4-semialdehyde + NADH + H+ (R01773, EC 1.1.1.3). Catalysed by bifunctional aspartokinase / homoserine dehydrogenase 1: thrA. Alternatively: L-Homoserine + NADP+ <=> L-Aspartate 4-semialdehyde + NADPH + H+ (R01775, EC 1.1.1.3). Catalysed by bifunctional aspartokinase / homoserine dehydrogenase 1: thrA.
4) L-Homoserine => O-Phospho-L-homoserine. ATP + L-Homoserine <=> ADP + O-Phospho-L-homoserine (R01771, EC 2.7.1.39). Catalysed by homoserine kinase: thrB (CA267_004395).
5) O-Phospho-L-homoserine => L-Threonine. O-Phospho-L-homoserine + H2O <=> L-Threonine + Orthophosphate (R01466, EC 4.2.3.1). Catalysed by threonine synthase: thrC (CA267_004390).

Pentose phosphate pathway, non-oxidative phase, fructose-6P => ribose-5P (module M00007, complete in this genome):
1) D-Fructose 6-phosphate + D-Glyceraldehyde 3-phosphate <=> D-Erythrose 4-phosphate + D-Xylulose 5-phosphate (R01067, EC 2.2.1.1). Catalysed by transketolase: tkt (CA267_005230), tkt (CA267_010820).
2) D-Erythrose 4-phosphate + D-Fructose 6-phosphate <=> Sedoheptulose 7-phosphate + D-Glyceraldehyde 3-phosphate. Sedoheptulose 7-phosphate + D-Glyceraldehyde 3-phosphate <=> D-Erythrose 4-phosphate + D-Fructose 6-phosphate (R08575, EC 2.2.1.2). Catalysed by transaldolase: tal (CA267_004370), tal (CA267_010825).
3) Sedoheptulose 7-phosphate + D-Glyceraldehyde 3-phosphate <=> D-Ribose 5-phosphate + D-Xylulose 5-phosphate (R01641, EC 2.2.1.1). Catalysed by transketolase: tkt.
4) D-Xylulose 5-phosphate <=> D-Ribulose 5-phosphate. D-Ribulose 5-phosphate <=> D-Xylulose 5-phosphate (R01529, EC 5.1.3.1). Catalysed by ribulose-phosphate 3-epimerase: rpe (CA267_007130).
5) D-Ribulose 5-phosphate <=> D-Ribose 5-phosphate. D-Ribose 5-phosphate <=> D-Ribulose 5-phosphate (R01056, EC 5.3.1.6). Catalysed by ribose 5-phosphate isomerase A: rpiA (CA267_003950).

Citrate cycle, first carbon oxidation, oxaloacetate => 2-oxoglutarate (module M00010, complete in this genome):
1) Oxaloacetate + Acetyl-CoA => Citrate. Citrate + CoA <=> Acetyl-CoA + H2O + Oxaloacetate (R00351, EC 2.3.3.1, 2.3.3.5). Catalysed by citrate synthase: gltA (CA267_018040); 2-methylcitrate synthase: prpC (CA267_004525).
2) Citrate => Isocitrate. Citrate <=> cis-Aconitate + H2O (R01325, EC 4.2.1.3). Catalysed by aconitate hydratase: acnA (CA267_011430); aconitate hydratase 2 / 2-methylisocitrate dehydratase: acnB (CA267_005570). Then: Isocitrate <=> cis-Aconitate + H2O (R01900, EC 4.2.1.3). Catalysed by aconitate hydratase: acnA; aconitate hydratase 2 / 2-methylisocitrate dehydratase: acnB. Alternatively: Citrate <=> Isocitrate (R01324, EC 4.2.1.3). Catalysed by aconitate hydratase: acnA; aconitate hydratase 2 / 2-methylisocitrate dehydratase: acnB.
3) Isocitrate => 2-Oxoglutarate. Isocitrate + NADP+ <=> Oxalosuccinate + NADPH + H+ (R01899, EC 1.1.1.42). Catalysed by isocitrate dehydrogenase: CA267_017500. Then: Oxalosuccinate <=> 2-Oxoglutarate + CO2 (R00268, EC 1.1.1.42). Catalysed by isocitrate dehydrogenase: CA267_017500. Alternatively: Isocitrate + NADP+ <=> 2-Oxoglutarate + CO2 + NADPH + H+ (R00267, EC 1.1.1.42). Catalysed by isocitrate dehydrogenase: CA267_017500. Alternatively: Isocitrate + NAD+ <=> 2-Oxoglutarate + CO2 + NADH + H+ (R00709, EC 1.1.1.41). Catalysed by isocitrate dehydrogenase (NAD+): CA267_013805.

Serine biosynthesis, glycerate-3P => serine (module M00020, complete in this genome):
1) 3-Phospho-D-glycerate <=> 3-Phosphonooxypyruvate. 3-Phospho-D-glycerate + NAD+ <=> 3-Phosphonooxypyruvate + NADH + H+ (R01513, EC 1.1.1.95). Catalysed by D-3-phosphoglycerate dehydrogenase / 2-oxoglutarate reductase: serA (CA267_003955).
2) 3-Phosphonooxypyruvate <=> O-Phospho-L-serine. O-Phospho-L-serine + 2-Oxoglutarate <=> 3-Phosphonooxypyruvate + L-Glutamate (R04173, EC 2.6.1.52). Catalysed by phosphoserine aminotransferase: serC (CA267_000345).
3) O-Phospho-L-serine => L-Serine. O-Phospho-L-serine + H2O <=> L-Serine + Orthophosphate (R00582, EC 3.1.3.3). Catalysed by phosphoserine phosphatase: serB (CA267_015765).

Proline biosynthesis, glutamate => proline (module M00015, complete in this genome):
1) L-Glutamate => L-Glutamyl 5-phosphate. ATP + L-Glutamate <=> ADP + L-Glutamyl 5-phosphate (R00239, EC 2.7.2.11). Catalysed by glutamate 5-kinase: proB (CA267_008955), proB (CA267_017870).
2) L-Glutamyl 5-phosphate => L-Glutamate 5-semialdehyde. L-Glutamate 5-semialdehyde + Orthophosphate + NADP+ <=> L-Glutamyl 5-phosphate + NADPH + H+ (R03313, EC 1.2.1.41). Catalysed by glutamate-5-semialdehyde dehydrogenase: CA267_008950, CA267_017875.
3) L-Glutamate 5-semialdehyde => (S)-1-Pyrroline-5-carboxylate. L-Glutamate 5-semialdehyde <=> (S)-1-Pyrroline-5-carboxylate + H2O (R03314). Non-enzymatic.
4) (S)-1-Pyrroline-5-carboxylate => L-Proline. L-Proline + NADP+ <=> (S)-1-Pyrroline-5-carboxylate + NADPH + H+ (R01251, EC 1.5.1.2). Catalysed by pyrroline-5-carboxylate reductase: CA267_004350.

Cysteine biosynthesis, serine => cysteine (module M00021, complete in this genome):
1) L-Serine => O-Acetyl-L-serine. L-Serine + Acetyl-CoA <=> O-Acetyl-L-serine + CoA (R00586, EC 2.3.1.30). Catalysed by serine O-acetyltransferase: cysE (CA267_010710), cysE (CA267_015330).
2) O-Acetyl-L-serine + Hydrogen sulfide => L-Cysteine. O-Acetyl-L-serine + Hydrogen sulfide <=> L-Cysteine + Acetate (R00897, EC 2.5.1.47). Catalysed by cysteine synthase: cysK (CA267_000575), CA267_012240.

Methionine biosynthesis, aspartate => homoserine => methionine (module M00017, partly present):
1) L-Aspartate => 4-Phospho-L-aspartate. Reaction R00480 (lysC, thrA), as in step 1 of module M00016.
2) 4-Phospho-L-aspartate => L-Aspartate 4-semialdehyde. Reaction R02291 (CA267_016460), as in step 2 of module M00016.
3) L-Aspartate 4-semialdehyde => L-Homoserine. Reaction R01773 (thrA), as in step 3 of module M00018. Alternatively: Reaction R01775 (thrA), as in step 3 of module M00018.
4) L-Homoserine => O-Succinyl-L-homoserine. Succinyl-CoA + L-Homoserine <=> CoA + O-Succinyl-L-homoserine (R01777, EC 2.3.1.46). Catalysed by homoserine O-succinyltransferase/O-acetyltransferase: metA (CA267_014480).
5) O-Succinyl-L-homoserine => L-Cystathionine. Reaction R03260. No gene is listed for this step.
6) From the product of step 3: L-Homoserine => O-Phospho-L-homoserine. Reaction R01771 (thrB), as in step 4 of module M00018.
7) O-Phospho-L-homoserine => L-Cystathionine. Reaction R13363. No gene is listed for this step.
8) L-Cystathionine => L-Homocysteine. L-Cystathionine + H2O <=> L-Homocysteine + Ammonia + Pyruvate (R01286, EC 4.4.1.13). Catalysed by cysteine-S-conjugate beta-lyase: CA267_000230, CA267_004700.
9) L-Homocysteine => L-Methionine. 5-Methyltetrahydrofolate + L-Homocysteine <=> Tetrahydrofolate + L-Methionine (R00946, EC 2.1.1.13). Catalysed by 5-methyltetrahydrofolate--homocysteine methyltransferase: metH (CA267_014490). Alternatively: 5-Methyltetrahydropteroyltri-L-glutamate + L-Homocysteine <=> Tetrahydropteroyltri-L-glutamate + L-Methionine (R04405, EC 2.1.1.14). Catalysed by 5-methyltetrahydropteroyltriglutamate--homocysteine methyltransferase: CA267_003685.

Ornithine biosynthesis, glutamate => ornithine (module M00028, partly present):
1) L-Glutamate => N-Acetyl-L-glutamate. Acetyl-CoA + L-Glutamate <=> CoA + N-Acetyl-L-glutamate (R00259, EC 2.3.1.1). Catalysed by amino-acid N-acetyltransferase: argA (CA267_007015).
2) N-Acetyl-L-glutamate => N-Acetyl-L-glutamate 5-phosphate. ATP + N-Acetyl-L-glutamate <=> ADP + N-Acetyl-L-glutamate 5-phosphate (R02649, EC 2.7.2.8). Catalysed by acetylglutamate kinase: argB (CA267_006995).
3) N-Acetyl-L-glutamate 5-phosphate => N-Acetyl-L-glutamate 5-semialdehyde. N-Acetyl-L-glutamate 5-semialdehyde + Orthophosphate + NADP+ <=> N-Acetyl-L-glutamate 5-phosphate + NADPH + H+ (R03443, EC 1.2.1.38). Catalysed by N-acetyl-gamma-glutamyl-phosphate reductase: argC (CA267_006990).
4) N-Acetyl-L-glutamate 5-semialdehyde => N-Acetylornithine. N-Acetylornithine + 2-Oxoglutarate <=> N-Acetyl-L-glutamate 5-semialdehyde + L-Glutamate (R02283, EC 2.6.1.11). Catalysed by acetylornithine/N-succinyldiaminopimelate aminotransferase: CA267_007145.
5) N-Acetylornithine => L-Ornithine. Reaction R00669 or R02282. No gene is listed for this step.

Phenylalanine biosynthesis, chorismate => phenylpyruvate => phenylalanine (module M00024, partly present):
1) Chorismate <=> Prephenate (R01715, EC 5.4.99.5). Catalysed by chorismate mutase / prephenate dehydratase: pheA (CA267_003075); chorismate mutase / prephenate dehydrogenase: tyrA (CA267_003095).
2) Prephenate => Phenylpyruvate. Prephenate <=> Phenylpyruvate + H2O + CO2 (R01373, EC 4.2.1.51). Catalysed by chorismate mutase / prephenate dehydratase: pheA.
3) Phenylpyruvate => L-Phenylalanine. L-Phenylalanine + 2-Oxoglutarate <=> Phenylpyruvate + L-Glutamate (R00694, EC 2.6.1.1, 2.6.1.9). Catalysed by aspartate aminotransferase: CA267_000635; histidinol-phosphate aminotransferase: CA267_013105, hisC.

Tyrosine biosynthesis, chorismate => HPP => tyrosine (module M00025, partly present):
1) Chorismate => Prephenate. Reaction R01715 (pheA, tyrA), as in step 1 of module M00024.
2) Prephenate => 3-(4-Hydroxyphenyl)pyruvate. Prephenate + NAD+ <=> 3-(4-Hydroxyphenyl)pyruvate + CO2 + NADH + H+ (R01728, EC 1.3.1.12). Catalysed by chorismate mutase / prephenate dehydrogenase: tyrA.
3) 3-(4-Hydroxyphenyl)pyruvate => L-Tyrosine. L-Tyrosine + 2-Oxoglutarate <=> 3-(4-Hydroxyphenyl)pyruvate + L-Glutamate (R00734, EC 2.6.1.1, 2.6.1.9). Catalysed by aspartate aminotransferase: CA267_000635; histidinol-phosphate aminotransferase: CA267_013105, hisC.

Isoleucine biosynthesis, pyruvate => 2-oxobutanoate (module M00535, partly present):
1) Pyruvate => (R)-2-Methylmalate. Reaction R07399. No gene is listed for this step.
2) (R)-2-Methylmalate => 2-Methylmaleate. (R)-2-Methylmalate <=> 2-Methylmaleate + H2O (R03896, EC 4.2.1.35). Catalysed by 3-isopropylmalate/(R)-2-methylmalate dehydratase large subunit: leuC (CA267_013610); 3-isopropylmalate/(R)-2-methylmalate dehydratase small subunit: leuD (CA267_013605).
3) 2-Methylmaleate => D-erythro-3-Methylmalate. 2-Methylmaleate + H2O <=> D-erythro-3-Methylmalate (R03898, EC 4.2.1.35). Catalysed by 3-isopropylmalate/(R)-2-methylmalate dehydratase large subunit: leuC; 3-isopropylmalate/(R)-2-methylmalate dehydratase small subunit: leuD.
4) D-erythro-3-Methylmalate => 2-Oxobutanoate. 2-Oxobutanoate + CO2 + NADH + H+ <=> D-erythro-3-Methylmalate + NAD+ (R00994, EC 1.1.1.85). Catalysed by 3-isopropylmalate dehydrogenase: leuB (CA267_013615).

Arginine biosynthesis, ornithine => arginine (module M00844, partly present):
1) Carbamoyl phosphate + L-Ornithine => L-Citrulline. Carbamoyl phosphate + L-Ornithine <=> Orthophosphate + L-Citrulline (R01398, EC 2.1.3.3). Catalysed by ornithine carbamoyltransferase: CA267_007000.
2) L-Citrulline + L-Aspartate => N-(L-Arginino)succinate. ATP + L-Citrulline + L-Aspartate <=> AMP + Diphosphate + N-(L-Arginino)succinate (R01954, EC 6.3.4.5). Catalysed by argininosuccinate synthase: CA267_007005.
3) N-(L-Arginino)succinate => L-Arginine + Fumarate. Reaction R01086. No gene is listed for this step.

Further reactions:
* L-Threonine => 2-Oxobutanoate. L-Threonine <=> 2-Oxobutanoate + Ammonia (R00996, EC 4.3.1.19). Catalysed by threonine dehydratase: ilvA (CA267_008870), CA267_012805.
* L-Methionine => S-Adenosyl-L-methionine. Orthophosphate + Diphosphate + S-Adenosyl-L-methionine <=> ATP + L-Methionine + H2O (R00177, EC 2.5.1.6). Catalysed by S-adenosylmethionine synthetase: CA267_005235.
* S-Adenosyl-L-homocysteine => S-Ribosyl-L-homocysteine. S-Adenosyl-L-homocysteine + H2O <=> S-Ribosyl-L-homocysteine + Adenine (R00194, EC 3.2.2.9). Catalysed by adenosylhomocysteine nucleosidase: CA267_004580.
* D-Fructose 6-phosphate <=> D-Fructose 1,6-bisphosphate. ATP + D-Fructose 6-phosphate <=> ADP + D-Fructose 1,6-bisphosphate (R00756, EC 2.7.1.11). Catalysed by 6-phosphofructokinase 1: CA267_018320.
* D-Fructose 1,6-bisphosphate <=> D-Glyceraldehyde 3-phosphate. D-Fructose 1,6-bisphosphate <=> Glycerone phosphate + D-Glyceraldehyde 3-phosphate (R01068, EC 4.1.2.13). Catalysed by fructose-bisphosphate aldolase, class I: CA267_005215.
* L-Arogenate => L-Phenylalanine. L-Arogenate <=> L-Phenylalanine + H2O + CO2 (R00691, EC 4.2.1.51). Catalysed by chorismate mutase / prephenate dehydratase: pheA.
* D-Ribose 5-phosphate => 5-Phospho-alpha-D-ribose 1-diphosphate. ATP + D-Ribose 5-phosphate <=> AMP + 5-Phospho-alpha-D-ribose 1-diphosphate (R01049, EC 2.7.6.1). Catalysed by ribose-phosphate pyrophosphokinase: CA267_002215.
* 3-Methyl-2-oxobutanoic acid => alpha-Isopropylmalate. alpha-Isopropylmalate + CoA <=> Acetyl-CoA + 3-Methyl-2-oxobutanoic acid + H2O (R01213, EC 2.3.3.13). Catalysed by 2-isopropylmalate synthase: leuA (CA267_013620).
* alpha-Isopropylmalate => (2R,3S)-3-Isopropylmalate. (2R,3S)-3-Isopropylmalate <=> alpha-Isopropylmalate (R10170, EC 4.2.1.33). Catalysed by 3-isopropylmalate/(R)-2-methylmalate dehydratase large subunit: leuC; 3-isopropylmalate/(R)-2-methylmalate dehydratase small subunit: leuD.
* (2R,3S)-3-Isopropylmalate => 4-Methyl-2-oxopentanoate. (2R,3S)-3-Isopropylmalate + NAD+ <=> 4-Methyl-2-oxopentanoate + CO2 + NADH + H+ (R10052, EC 1.1.1.85). Catalysed by 3-isopropylmalate dehydrogenase: leuB.
* L-Aspartate <=> Oxaloacetate. L-Aspartate + 2-Oxoglutarate <=> Oxaloacetate + L-Glutamate (R00355, EC 2.6.1.1). Catalysed by aspartate aminotransferase: CA267_000635.
* L-Aspartate => L-Asparagine. ATP + L-Aspartate + L-Glutamine + H2O <=> AMP + Diphosphate + L-Asparagine + L-Glutamate (R00578, EC 6.3.5.4). Catalysed by asparagine synthase (glutamine-hydrolysing): asnB (CA267_003335), CA267_003725, asnB (CA267_018765).
* L-Glutamate => L-Glutamine. ATP + L-Glutamate + Ammonia <=> ADP + Orthophosphate + L-Glutamine (R00253, EC 6.3.1.2). Catalysed by glutamine synthetase: glnA (CA267_004715).
* L-Glutamine => L-Glutamate. 2 L-Glutamate + NADP+ <=> L-Glutamine + 2-Oxoglutarate + NADPH + H+ (R00114, EC 1.4.1.13). Catalysed by glutamate synthase (NADPH) large chain: gltB (CA267_004555); glutamate synthase (NADPH) small chain: CA267_004560.
* Glycine <=> L-Serine. 5,10-Methylenetetrahydrofolate + Glycine + H2O <=> Tetrahydrofolate + L-Serine (R00945, EC 2.1.2.1). Catalysed by glycine hydroxymethyltransferase: CA267_015795.
* L-Serine => Pyruvate. L-Serine <=> Pyruvate + Ammonia (R00220, EC 4.3.1.17, 4.3.1.19). Catalysed by L-serine dehydratase: CA267_018390; threonine dehydratase: ilvA, CA267_012805.
* 2-Oxoglutarate <=> L-Glutamate. L-Alanine + 2-Oxoglutarate <=> Pyruvate + L-Glutamate (R00258, EC 2.6.1.2). Catalysed by alanine-synthesizing transaminase: CA267_000785.
* (S)-1-Pyrroline-5-carboxylate => L-Proline. L-Proline + NAD+ <=> (S)-1-Pyrroline-5-carboxylate + NADH + H+ (R01248, EC 1.5.1.2). Catalysed by pyrroline-5-carboxylate reductase: CA267_004350.
* O-Phospho-L-serine => L-Cysteine. O-Phospho-L-serine + Hydrogen sulfide <=> L-Cysteine + Orthophosphate (R07274, EC 2.5.1.47). Catalysed by cysteine synthase: cysK, CA267_012240.
* L-Phenylalanine => L-Tyrosine. Tetrahydrobiopterin + L-Phenylalanine + Oxygen <=> Dihydrobiopterin + L-Tyrosine + H2O (R01795, EC 1.14.16.1). Catalysed by phenylalanine-4-hydroxylase: CA267_014630.
* L-Histidinol => L-Histidine. L-Histidinol + 2 NAD+ + H2O <=> L-Histidine + 2 NADH + 2 H+ (R01158, EC 1.1.1.23). Catalysed by histidinol dehydrogenase: hisD.
* L-Leucine <=> 4-Methyl-2-oxopentanoate. L-Leucine + 2-Oxoglutarate <=> 4-Methyl-2-oxopentanoate + L-Glutamate (R01090, EC 2.6.1.42). Catalysed by branched-chain amino acid aminotransferase: CA267_007790, CA267_008880.

Modules complete in this genome:
* Valine/isoleucine biosynthesis, pyruvate => valine / 2-oxobutanoate => isoleucine (M00019)
* Serine biosynthesis, glycerate-3P => serine (M00020)
* Cysteine biosynthesis, serine => cysteine (M00021)
* Shikimate pathway, phosphoenolpyruvate + erythrose-4P => chorismate (M00022)
* Tryptophan biosynthesis, chorismate => tryptophan (M00023)
* Histidine biosynthesis, PRPP => histidine (M00026)
* Citrate cycle, first carbon oxidation, oxaloacetate => 2-oxoglutarate (M00010)
* Glycolysis, core module involving three-carbon compounds (M00002)
* PRPP biosynthesis, ribose-5P => PRPP (M00005)
* Pentose phosphate pathway, non-oxidative phase, fructose-6P => ribose-5P (M00007)
* Proline biosynthesis, glutamate => proline (M00015)
* Lysine biosynthesis, succinyl-DAP pathway, aspartate => lysine (M00016)
* Threonine biosynthesis, aspartate => homoserine => threonine (M00018)
* Isoleucine biosynthesis, threonine => 2-oxobutanoate => isoleucine (M00570)
* Leucine biosynthesis, 2-oxoisovalerate => 2-oxoisocaproate (M00432)
